Reactions with no subsystem in Leuconostoc gelidum subsp gasicomitatum C122c
Subsystem of AGORA2 Leuconostoc gelidum subsp gasicomitatum C122c, a genome-scale metabolic model of Leuconostoc gelidum subsp gasicomitatum C122c, version 2.01. It holds 1 reaction.

- 0.0030965 10-Formyltetrahydrofolate + 0.0030965 2-Demethylmenaquinone 8 + 0.0030965 5-Methyltetrahydrofolate + 0.0030965 acyl carrier protein + 0.025011 Peptidoglycan polymer (n subunits) + 0.0030965 Adenosylcobalamin + 0.42793 L-alanine + 0.0030965 S-Adenosyl-L-methionine + 0.2467 L-arginine + 0.20083 L-asparagine + 0.20083 L-aspartate + 40.1102 ATP + 0.0030965 calcium(2+) + 0.0030965 Chloride + 0.010648 cardiolipin (tetraoctadecanoyl, n-C18:0) + 0.010648 cardiolipin (14-methyl-hexadecanoyl, anteiso-C17) + 0.010648 cardiolipin (15-methyl-hexadecanoyl, iso-C17) + 0.0030965 CoA + 0.0030965 Co2+ + 0.084104 CTP + 0.0030965 Cu2+ + 0.076147 L-cysteine + 0.020317 dATP + 0.011729 dCTP + 0.011729 dGTP + DNA replication + 0.020317 dTTP + 0.0030965 FAD + 0.0030965 Fe2+ + 0.0030965 Fe3+ + 0.21909 L-glutamine + 0.21909 L-glutamate + 0.50987 Glycine + 0.001806 glycerol teichoic acid (n=45), linked, unsubstituted + 0.001806 glycerol teichoic acid (n=45), linked, D-ala substituted + 0.001806 glycerol teichoic acid (n=45), linked, glucose substituted + 0.0030965 Reduced glutathione + 0.13541 GTP + 35.5403 H2O + 0.079264 L-histidine + 0.2418 L-isoleucine + 0.0030965 potassium + 0.37539 L-leucine + 0.28544 L-lysine + 0.1278 L-methionine + 0.0030965 magnesium + 0.0030965 Mn2+ + 0.0030965 Menaquinone 8 + 0.0030965 NAD+ + 0.0030965 NADP+ + 0.010648 phosphatidylethanolamine (dioctadecanoyl, n-C18:0) + 0.010648 Phosphatidylethanolamine (14-methyl-hexadecanoyl, anteiso-C17) + 0.010648 Phosphatidylethanolamine (15-methyl-hexadecanoyl, iso-C17) + 0.010648 Phosphatidylglycerol (dioctadecanoyl, n-C18:0) + 0.010648 Phosphatidylglycerol (14-methyl-hexadecanoyl, anteiso-C17) + 0.010648 Phosphatidylglycerol (15-methyl-hexadecanoyl, iso-C17) + 0.15452 L-phenylalanine + 0.0030965 Protoheme + 0.18435 L-proline + Protein biosynthesis + 0.0030965 Putrescine + 0.0030965 Pyridoxal 5-phosphate + 0.0030965 Ubiquinone-8 + 0.0030965 Riboflavin + RNA transcription + 0.17946 L-serine + 0.0030965 Siroheme + 0.0030965 sulfate + 0.0030965 Spermidine + 0.001885 minor teichoic acid (acetylgalactosamine glucose phosphate, n=30) + 0.0030965 5,6,7,8-Tetrahydrofolate + 0.0030965 Thiamine diphosphate + 0.21107 L-threonine + 0.047202 L-tryptophan + 0.12068 L-tyrosine + 0.025011 Undecaprenyl diphosphate + 0.090832 UTP + 0.35223 L-valine + 0.0030965 Zinc => 0.025011 Peptidoglycan polymer (n-1 subunits) + 40 ADP + 0.0030965 apoprotein + Produced biomass + 0.0030965 Cobinamide + 0.0030965 5,6-Dimethylbenzimidazole + 40 H+ + 39.9969 phosphate + 0.48461 Diphosphate in the cytoplasm. bio1, no gene assigned.